380_genome (pavan-kumar-s/community_modelling): glycolysis III (from glucose)
Organism: an organism or community that the file does not name
42 reactions and 16 genes.

- D-Glucose + ATP -> H+ + ADP + D-glucose-6-phosphate in the cytosol. ATP:D-glucose 6-phosphotransferase (EC 2.7.1.1, 2.7.1.2), encoded by NODE_3_403788_404696.
- D-glucose-6-phosphate <-> D-fructose-6-phosphate in the cytosol. D-glucose-6-phosphate aldose-ketose-isomerase (EC 5.3.1.9), encoded by NODE_2_126438_125131.
- ATP + D-fructose-6-phosphate -> H+ + ADP + D-fructose-1,6-bisphosphate in the cytosol. ATP:D-fructose-6-phosphate 1-phosphotransferase (EC 2.7.1.11), encoded by NODE_1_533255_532299 or NODE_1_849275_848208.
- D-fructose-1,6-bisphosphate <-> Glycerone-phosphate + Glyceraldehyde3-phosphate in the cytosol. D-fructose-1,6-bisphosphate D-glyceraldehyde-3-phosphate-lyase (glycerone-phosphate-forming) (EC 4.1.2.13, 4.1.2.7), encoded by NODE_14_4307_3426 or NODE_6_179200_180057.
- Glyceraldehyde3-phosphate <-> Glycerone-phosphate in the cytosol. D-glyceraldehyde-3-phosphate aldose-ketose-isomerase (EC 5.3.1.1), encoded by NODE_7_76817_77554.
- Sedoheptulose 1,7-bisphosphate <-> Glycerone-phosphate + D-Erythrose4-phosphate in the cytosol. Sedoheptulose 1,7-bisphosphate D-glyceraldehyde-3-phosphate-lyase (EC 4.1.2.13, 4.1.2.7), encoded by NODE_14_4307_3426 or NODE_6_179200_180057.
- D-fructose-1-phosphate <-> Glycerone-phosphate + D-Glyceraldehyde in the cytosol. D-Fructose 1-phosphate D-glyceraldehyde-3-phosphate-lyase (EC 4.1.2.13, 4.1.2.7), encoded by NODE_14_4307_3426 or NODE_6_179200_180057.
- 1,6-di-O-phosphonato-beta-D-fructofuranose <-> Glycerone-phosphate + Glyceraldehyde3-phosphate in the cytosol. beta-D-fructose-1,6-bisphosphate D-glyceraldehyde-3-phosphate-lyase (glycerone-phosphate-forming) (EC 4.1.2.13, 4.1.2.7), encoded by NODE_14_4307_3426 or NODE_6_179200_180057.
- Phosphate + NAD + Glyceraldehyde3-phosphate <-> H+ + NADH + 1,3-Bisphospho-D-glycerate in the cytosol. D-Glyceraldehyde-3-phosphate:NAD+ oxidoreductase(phosphorylating) (EC 1.2.1.12), encoded by NODE_7_74362_75369.
- ATP + 3-Phosphoglycerate <-> ADP + 1,3-Bisphospho-D-glycerate in the cytosol. ATP:3-phospho-D-glycerate 1-phosphotransferase (EC 2.7.2.3), encoded by NODE_7_75543_76730.
- CTP + D-fructose-6-phosphate -> H+ + CDP + D-fructose-1,6-bisphosphate in the cytosol. CTP:D-fructose-6-phosphate 1-phosphotransferase (EC 2.7.1.11), encoded by NODE_1_533255_532299 or NODE_1_849275_848208.
- H+ + Phosphoenolpyruvate + CDP -> Pyruvate + CTP in the cytosol. CTP:pyruvate 2-O-phosphotransferase (EC 2.7.1.40), encoded by NODE_6_69991_71403 or NODE_7_87592_89058.
- CTP + Sedoheptulose7-phosphate -> H+ + CDP + Sedoheptulose 1,7-bisphosphate in the cytosol. CTP:Sedoheptulose 7-phosphate 1-phosphotransferase (EC 2.7.1.11), encoded by NODE_1_533255_532299 or NODE_1_849275_848208.
- CTP + D-Tagatose 6-phosphate -> H+ + CDP + D-Tagatose 1,6-biphosphate in the cytosol. CTP:D-Tagatose 6-phosphate 1-phosphotransferase (EC 2.7.1.11), encoded by NODE_1_533255_532299 or NODE_1_849275_848208.
- CTP + 6-O-phosphonato-beta-D-fructofuranose -> H+ + CDP + 1,6-di-O-phosphonato-beta-D-fructofuranose in the cytosol. CTP:D-fructose-6-phosphate 1-phosphotransferase (EC 2.7.1.11), encoded by NODE_1_533255_532299 or NODE_1_849275_848208.
- UTP + D-fructose-6-phosphate -> H+ + UDP + D-fructose-1,6-bisphosphate in the cytosol. UTP:D-fructose-6-phosphate 1-phosphotransferase (EC 2.7.1.11), encoded by NODE_1_533255_532299 or NODE_1_849275_848208.
- ITP + D-fructose-6-phosphate -> H+ + IDP + D-fructose-1,6-bisphosphate in the cytosol. ITP:D-fructose-6-phosphate 1-phosphotransferase (EC 2.7.1.11), encoded by NODE_1_533255_532299 or NODE_1_849275_848208.
- H+ + Phosphoenolpyruvate + IDP -> Pyruvate + ITP in the cytosol. ITP:pyruvate 2-O-phosphotransferase (EC 2.7.1.40), encoded by NODE_6_69991_71403 or NODE_7_87592_89058.
- ITP + Sedoheptulose7-phosphate -> H+ + IDP + Sedoheptulose 1,7-bisphosphate in the cytosol. ITP:Sedoheptulose 7-phosphate 1-phosphotransferase (EC 2.7.1.11), encoded by NODE_1_533255_532299 or NODE_1_849275_848208.
- ITP + D-Tagatose 6-phosphate -> H+ + IDP + D-Tagatose 1,6-biphosphate in the cytosol. ITP:D-Tagatose 6-phosphate 1-phosphotransferase (EC 2.7.1.11), encoded by NODE_1_533255_532299 or NODE_1_849275_848208.
- ITP + 6-O-phosphonato-beta-D-fructofuranose -> H+ + IDP + 1,6-di-O-phosphonato-beta-D-fructofuranose in the cytosol. ITP:D-fructose-6-phosphate 1-phosphotransferase (EC 2.7.1.11), encoded by NODE_1_533255_532299 or NODE_1_849275_848208.
- beta-D-Glucose 6-phosphate <-> D-fructose-6-phosphate in the cytosol. beta-D-Glucose 6-phosphate ketol-isomerase (EC 5.3.1.9), encoded by NODE_2_126438_125131.
- D-glucose-6-phosphate <-> beta-D-Glucose 6-phosphate in the cytosol. alpha-D-Glucose 6-phosphate ketol-isomerase (EC 5.3.1.9), encoded by NODE_2_126438_125131.
- 2-Phospho-D-glycerate <-> H2O + Phosphoenolpyruvate in the cytosol. 2-phospho-D-glycerate hydro-lyase (phosphoenolpyruvate-forming) (EC 4.2.1.11), encoded by NODE_1_18609_17359 or NODE_3_80142_78928.
- H+ + ADP + Phosphoenolpyruvate -> Pyruvate + ATP in the cytosol. ATP:pyruvate 2-O-phosphotransferase (EC 2.7.1.40), encoded by NODE_6_69991_71403 or NODE_7_87592_89058.
- H+ + Phosphoenolpyruvate + GDP -> Pyruvate + GTP in the cytosol. GTP:pyruvate 2-O-phosphotransferase (EC 2.7.1.40), encoded by NODE_6_69991_71403 or NODE_7_87592_89058.
- H+ + UDP + Phosphoenolpyruvate -> Pyruvate + UTP in the cytosol. UTP:pyruvate 2-O-phosphotransferase (EC 2.7.1.40), encoded by NODE_6_69991_71403 or NODE_7_87592_89058.
- UTP + Sedoheptulose7-phosphate -> H+ + UDP + Sedoheptulose 1,7-bisphosphate in the cytosol. UTP:Sedoheptulose 7-phosphate 1-phosphotransferase (EC 2.7.1.11), encoded by NODE_1_533255_532299 or NODE_1_849275_848208.
- UTP + D-Tagatose 6-phosphate -> H+ + UDP + D-Tagatose 1,6-biphosphate in the cytosol. UTP:D-Tagatose 6-phosphate 1-phosphotransferase (EC 2.7.1.11), encoded by NODE_1_533255_532299 or NODE_1_849275_848208.
- UTP + 6-O-phosphonato-beta-D-fructofuranose -> H+ + UDP + 1,6-di-O-phosphonato-beta-D-fructofuranose in the cytosol. UTP:D-fructose-6-phosphate 1-phosphotransferase (EC 2.7.1.11), encoded by NODE_1_533255_532299 or NODE_1_849275_848208.
- H+ + Phosphoenolpyruvate + dADP -> Pyruvate + dATP in the cytosol. dATP:pyruvate 2-O-phosphotransferase (EC 2.7.1.40), encoded by NODE_6_69991_71403 or NODE_7_87592_89058.
- H+ + Phosphoenolpyruvate + dGDP -> Pyruvate + dGTP in the cytosol. dGTP:pyruvate 2-O-phosphotransferase (EC 2.7.1.40), encoded by NODE_6_69991_71403 or NODE_7_87592_89058.
- H+ + Phosphoenolpyruvate + NDP -> Pyruvate + NTP in the cytosol. NTP:pyruvate O2-phosphotransferase (EC 2.7.1.40), encoded by NODE_6_69991_71403 or NODE_7_87592_89058.
- H2O + DPG -> Phosphate + 2 H+ + 3-Phosphoglycerate in the cytosol. 2,3-bisphospho-D-glycerate 2-phosphohydrolase (EC 5.4.2.11, 3.1.3.13), no gene assigned.
- 2-Phospho-D-glycerate <-> 3-Phosphoglycerate in the cytosol. 2-Phospho-D-glycerate 2,3-phosphomutase (EC 5.4.2.12), encoded by NODE_7_78598_80127.
- beta-D-Glucose + ATP -> H+ + ADP + beta-D-Glucose 6-phosphate in the cytosol. ATP:beta-D-glucose 6-phosphotransferase (EC 2.7.1.1, 2.7.1.2), encoded by NODE_3_403788_404696.
- ATP + Sedoheptulose7-phosphate -> H+ + ADP + Sedoheptulose 1,7-bisphosphate in the cytosol. ATP:Sedoheptulose 7-phosphate 1-phosphotransferase (EC 2.7.1.11), encoded by NODE_1_533255_532299 or NODE_1_849275_848208.
- ATP + D-Tagatose 6-phosphate -> H+ + ADP + D-Tagatose 1,6-biphosphate in the cytosol. ATP:D-tagatose-6-phosphate 1-phosphotransferase (EC 2.7.1.11), encoded by NODE_1_533255_532299 or NODE_1_849275_848208 or NODE_10_135835_134939 or NODE_12_85738_86655.
- 3-Phospho-D-erythronate <-> H2O + Phosphoenol-4-deoxy-3-tetrulosonate in the cytosol. 3-Phospho-D-erythronate hydro-lyase (EC 4.2.1.11), encoded by NODE_1_18609_17359 or NODE_3_80142_78928.
- ATP + ALPHA-D-GLUCOSE -> H+ + ADP + 6-O-phosphonato-alpha-D-glucopyranose in the cytosol. ATP:alpha-D-glucose 6-phosphotransferase (EC 2.7.1.1, 2.7.1.2), encoded by NODE_3_403788_404696.
- 6-O-phosphonato-alpha-D-glucopyranose <-> 6-O-phosphonato-beta-D-fructofuranose in the cytosol. alpha-D-Glucose 6-phosphate ketol-isomerase (EC 5.3.1.9), encoded by NODE_2_126438_125131.
- ATP + 6-O-phosphonato-beta-D-fructofuranose -> H+ + ADP + 1,6-di-O-phosphonato-beta-D-fructofuranose in the cytosol. ATP:D-fructose-6-phosphate 1-phosphotransferase (EC 2.7.1.11), encoded by NODE_1_533255_532299 or NODE_1_849275_848208.